Path2Models BMID000000142574: Phenylpropanoid biosynthesis
Organism: Alistipes finegoldii (strain DSM 17242 / JCM 16770 / AHN 2437 / CCUG 46020 / CIP 107999)
1 reaction and 7 genes.
The model assigns no subsystems; reactions are grouped by the KEGG pathway of their KEGG reaction, so a group may be only a fragment of its pathway. Arrows are two-way because the pipeline did not curate directions.

reaction | equation | compartment | EC | gene rule | PMID
MNXR942_i: beta-D-Glucosyl-2-coumarinate glucohydrolase | H2O + cis-beta-D-glucosyl-2-hydroxycinnamate <=> cis-2-coumarate + D-glucopyranose | intracellular | 3.2.1.21 | Alfi_0076 or Alfi_1072 or Alfi_1075 or Alfi_1076 or Alfi_1590 or Alfi_1610 or Alfi_2660 | -

Genes: Alfi_0076, Alfi_1072, Alfi_1075, Alfi_1076, Alfi_1590, Alfi_1610, Alfi_2660